Styrene degradation in Xanthomonas oryzae pv. oryzae (strain MAFF 311018)
Subsystem of Path2Models BMID000000141313, a genome-scale metabolic model of Xanthomonas oryzae pv. oryzae (strain MAFF 311018). It holds 6 reactions and 8 genes.
The model assigns no subsystems; reactions are grouped by the KEGG pathway of their KEGG reaction, so a group may be only a fragment of its pathway. Arrows are two-way because the pipeline did not curate directions.

reaction | equation | compartment | EC | gene rule | PMID
MNXR3379_i: 4-Maleylacetoacetate cis-trans-isomerase | 4-maleylacetoacetate ⇌ 4-fumarylacetoacetate(2-) | intracellular | 5.2.1.2 | XOO_0702 or MetaCyc_GIX9_715_MONOMER | -
MNXR2339_i: 4-fumarylacetoacetate fumarylhydrolase | H2O + 4-fumarylacetoacetate(2-) ⇌ H(+) + acetoacetate + fumarate(2-) | intracellular | 3.7.1.2 | XOO_0701 or MetaCyc_GIX9_714_MONOMER or MetaCyc_GIX9_3236_MONOMER | -
MNXR2959_i: Homogentisate:oxygen 1,2-oxidoreductase (decyclizing) | H(+) + 4-maleylacetoacetate ⇌ homogentisate + dioxygen | intracellular | 1.13.11.5 | XOO_3845 or MetaCyc_GIX9_3902_MONOMER | -
MNXR11690_i: acrylamide hydro-lyase | H2O + acrylonitrile ⇌ acrylamide | intracellular | 4.2.1.66, 4.2.1.84 | - | -
MNXR55043_i: R05551 | H2O + acrylamide ⇌ acrylate + NH4(+) | intracellular | 3.5.1.4, 3.5.1.49 | MetaCyc_GIX9_1176_MONOMER | -
MNXR9964_i: Acrylonitrile aminohydrolase | H(+) + 2 H2O + acrylonitrile ⇌ H(+) + acrylate + NH4(+) | intracellular | 3.5.5.1, 3.5.5.5, 3.5.5.7 | - | -